Lipopolysaccharide Biosynthesis / Recycling in an organism or community that the file does not name
Subsystem of C_perfringens_C36 (behzadk/ParaGEM), a genome-scale metabolic model of an organism or community that the file does not name. It holds 4 reactions.
The model file names no subsystems; reactions are grouped by the subsystem or pathway that their identifiers have in BiGG, VMH, KEGG or MetaCyc, so a group may be only a fragment of its pathway.

1. Galactosyltransferase LPS O antigen biosynthesis (OGLT)
   Undecaprenyl phosphate + UDPgalactose → UMP + Undecaprenyl-diphosphate-galactose  (cytosol)

2. Rhamnosyl transferase LPS O antigen biosynthesis (ORLT)
   DTDP-L-rhamnose + Undecaprenyl-diphosphate-galactose → DTDP + H+ + Undecaprenyl-diphosphate-galactose-rhamnose  (cytosol)

3. Mannosyl transferase LPS O antigen biosynthesis (OMLT)
   GDP-D-mannose + Undecaprenyl-diphosphate-galactose-rhamnose → GDP + H+ + Undecaprenyl-diphosphate-galactose-rhamnose-mannose  (cytosol)

4. Abequosyl transferase LPS O antigen biosynthesis (OALT)
   Undecaprenyl-diphosphate-galactose-rhamnose-mannose + CDP-abequose → CDP + H+ + Undecaprenyl diphosphate galactose-rhamnose-mannose-abequose  (cytosol)